A KEGG organism pathway
Organism: Endosymbiont of Acanthamoeba sp. UWC8 (Prokaryotes > Bacteria > Alphaproteobacteria > unclassified Holosporaceae)
The steps and any description are KEGG's general ones. This genome's genes are matched to them by orthology.

Interactions and regulation (reference wiring, genes placed by orthology)
  The complex of I862_03205 [fliN] + fliM + fliG acts indirectly on the complex of I862_02290 [motA]/I862_05980 [motA] + I862_02285 [motB].

Genes
  fliG (I862_03215): flagellar motor switch protein G [K02410]
  fliM (I862_06700): flagellar motor switch protein FliM [K02416]
  I862_03205: flagellar motor switch protein [K02417]
  I862_02290: flagellar motor protein MotA [K02556]
  I862_05980: flagellar motor protein MotA [K02556]
  I862_02285: flagellar motor protein MotB [K02557]

Name of this pathway: Bacterial chemotaxis - Endosymbiont of Acanthamoeba sp. UWC8
KEGG pathway eaa02030
Class: Cellular Processes > Cell motility
